485.9947 (emmamglass/PATHGENN): Biotin metabolism
Organism: Neisseria gonorrhoeae
7 reactions and 9 genes.
The model file names no subsystems; reactions are grouped by the subsystem or pathway that their identifiers have in BiGG, VMH, KEGG or MetaCyc, so a group may be only a fragment of its pathway.
Identifiers like ngk:NGK_1753 are KEGG genes, often of other species, which seem to stand in for this genome's matching genes.

- Pimeloyl-CoA + L-Alanine + H+ <-> 8-Amino-7-oxononanoate + CoA + CO2 in the cytosol. 6-Carboxyhexanoyl-Coa:L-Alanine C-Carboxyhexanoyltransferase (Decarboxylating) (EC 2.3.1.47), encoded by ngk:NGK_1753.
- S-Adenosyl-L-methionine + 8-Amino-7-oxononanoate <-> 7-8-Diaminononanoate + S-Adenosyl-4-methylthio-2-oxobutanoate in the cytosol. 7,8-diaminonanoate transaminase (EC 2.6.1.62), encoded by ngo:NGO0308.
- ATP + CO2 + 7-8-Diaminononanoate -> Dethiobiotin + ADP + Phosphate + 3 H+ in the cytosol. 7,8-Diaminononanoate:carbon-dioxide cyclo-ligase (EC 6.3.3.3), encoded by ngo:NGO0309 or sgl:SG1466.
- BIOT + ATP -> Biotinyl-5-AMP + PPi in the cytosol. Biotin:CoA ligase (AMP-forming) (EC 6.2.1.11, 6.3.4.10, 6.3.4.11), encoded by ngk:NGK_2238.
- Apo-[carboxylase] + Biotinyl-5-AMP <-> AMP + 2 H+ + Holo-[carboxylase] in the cytosol. Biotinyl-5'-AMP:apo-[carboxylase] ligase (AMP-forming) (EC 6.3.4.10, 6.3.4.11, 6.3.4.15), encoded by ngk:NGK_2238.
- O-[S-(6-methoxycarbonylhexanoyl)pantetheine-4'-phosphoryl]-L-serine(1-) residue + H2O <-> 7-Hydroxy-7-oxoheptanoyl-[acyl-carrier protein] + Methanol in the cytosol. Pimelyl-[Acyl-Carrier Protein] Methyl Ester Hydrolase (EC 3.1.1.85), encoded by ngk:NGK_2124 or ngo:NGO1482.
- S-Adenosyl-L-methionine + Malonyl-CoA <-> Malonyl-CoA methyl ester + S-Adenosyl-homocysteine in the cytosol. S-Adenosyl-L-Methionine:Malonyl-Coa O-Methyltransferase (EC 2.1.1.197), encoded by ngo:NGO1481 or ngk:NGK_2123.